Organism: Bos taurus
Category: Metabolite Pathway / Metabolic
Propagated by homology from SMP0016709

## Summary
A triglyceride (TG, triacylglycerol, TAG, or triacylglyceride) is an ester derived from glycerol and three fatty acids. Triglycerides are the main constituents of body fat in humans and other animals, as well as vegetable fat. They are also present in the blood to enable the bidirectional transference of adipose fat and blood glucose from the liver, and are a major component of human skin oils. (Wikipedia) De novo biosynthesis of triglycerides is also known as the phosphatidic acid pathway, and it is mainly associated with the liver and adipose tissue. All membrane-localized enzymes are coloured dark green in the image. First, dihydroxyacetone phosphate (or glycerone phosphate) from glycolysis is used by the cytosolic enzyme glycerol-3-phosphate dehydrogenase [NAD(+)] to synthesize sn-glycerol 3-phosphate. Second, the mitochondrial outer membrane enzyme glycerol-3-phosphate acyltransferase esterifies an acyl-group to the sn-1 position of sn-glycerol 3-phosphate to form 1-acyl-sn-glycerol 3-phosphate (lysophosphatidic acid or LPA). The next three steps are localized to the endoplasmic reticulum membrane. The enzyme 1-acyl-sn-glycerol-3-phosphate acyltransferase converts LPA into phosphatidic acid (1,2-diacyl-sn-glycerol 3-phosphate) by esterifying an acyl-group to the sn-2 position of the glycerol backbone. Next, magnesium-dependent phosphatidate phosphatase catalyzes the conversion of phosphatidic acid into diacylglycerol. Last, the enzyme diacylglycerol O-acyltransferase synthesizes triacylglycerol from diacylglycerol and a fatty acyl-CoA.

## Reactions among these elements
1. Dihydroxyacetone phosphate + NADH => Glycerol 3-phosphate + NAD; catalyst: Glycerol-3-phosphate dehydrogenase [NAD(+)], cytoplasmic (GPD1)
2. Tetradecanoyl-CoA  + Glycerol 3-phosphate => Coenzyme A + LysoPA(14:0/0:0); catalyst: Glycerol-3-phosphate acyltransferase (GNPAT), glycerol-3-phosphate acyltransferase
3. LysoPA(14:0/0:0) + Adrenoyl-CoA => Coenzyme A + PA(14:0/22:4(7Z,10Z,13Z,16Z)); catalyst: 1-Acyl-sn-glycerol-3-phosphate acyltransferase (AGPAT1)
4. PA(14:0/22:4(7Z,10Z,13Z,16Z)) + Water => DG(14:0/22:4(7Z,10Z,13Z,16Z)/0:0) + Phosphate; catalyst: Phosphatidate phosphatase

## Proteins
Glycerol-3-phosphate dehydrogenase [NAD(+)], cytoplasmic (GPD1, Q5EA88)

## Metabolites
Adrenoyl-CoA; Coenzyme A; DG(14:0/22:4(7Z,10Z,13Z,16Z)/0:0); Dihydroxyacetone phosphate; Glycerol 3-phosphate; Hydrogen Ion; LysoPA(14:0/0:0); NAD; NADH; PA(14:0/22:4(7Z,10Z,13Z,16Z)); Phosphate; Tetradecanoyl-CoA ; TG(14:0/22:4(7Z,10Z,13Z,16Z)/16:0); Water

## References
PMID 16305752, PMID 16276094, PMID 11860120, PMID 19393038, PMID 11827942, PMID 12077321

Pathway: De Novo Triacylglycerol Biosynthesis TG(14:0/22:4(7Z,10Z,13Z,16Z)/16:0) (SMP0151276)